Peptide metabolism in Ureaplasma urealyticum serovar 8 str. ATCC 27618
Subsystem of AGORA 1.03 Ureaplasma urealyticum serovar 8 str. ATCC 27618, a genome-scale metabolic model of Ureaplasma urealyticum serovar 8 str. ATCC 27618. It holds 18 reactions and 3 genes.

- L-alanyl-L-aspartate + H2O ⇌ L-alanine + L-aspartate(1-) in the cytosol. Hydrolysis of L-alanyl-L-aspartate, encoded by g.2647.peg.596 or g.2647.peg.208 or g.2647.peg.9.
- L-alanyl-L-glutamine + H2O ⇌ L-alanine + L-glutamine in the cytosol. Hydrolysis of L-alanyl-L-glutamine, encoded by g.2647.peg.596 or g.2647.peg.208 or g.2647.peg.9.
- L-alanyl-L-glutamate + H2O ⇌ L-alanine + L-glutamate(1-) in the cytosol. Hydrolysis of L-alanyl-L-glutamate, encoded by g.2647.peg.596 or g.2647.peg.208 or g.2647.peg.9.
- L-alanylglycine + H2O ⇌ L-alanine + Glycine in the cytosol. Hydrolysis of L-alanylglycine, encoded by g.2647.peg.596 or g.2647.peg.208 or g.2647.peg.9.
- L-alanyl-L-histidine + H2O ⇌ L-alanine + L-histidine in the cytosol. Hydrolysis of L-alanyl-L-histidine, encoded by g.2647.peg.596 or g.2647.peg.208 or g.2647.peg.9.
- L-alanyl-L-leucine + H2O ⇌ L-alanine + L-leucine in the cytosol. Hydrolysis of L-alanyl-L-leucine, encoded by g.2647.peg.596 or g.2647.peg.208 or g.2647.peg.9.
- L-alanyl-L-threonine + H2O ⇌ L-alanine + L-threonine in the cytosol. Hydrolysis of L-alanyl-L-threonine, encoded by g.2647.peg.596 or g.2647.peg.208 or g.2647.peg.9.
- H2O + L-methionyl-L-alanine ⇌ L-alanine + L-methionine in the cytosol. Hydrolysis of L-methionyl-L-alanine, encoded by g.2647.peg.596 or g.2647.peg.208 or g.2647.peg.9.
- Glycyl-L-methionine + H2O ⇌ Glycine + L-methionine in the cytosol. Hydrolysis of Glycyl-L-methionine, encoded by g.2647.peg.596 or g.2647.peg.208 or g.2647.peg.9.
- Glycyl-L-asparagine + H2O ⇌ L-asparagine + Glycine in the cytosol. Hydrolysis of Glycyl-L-asparagine, encoded by g.2647.peg.596 or g.2647.peg.208 or g.2647.peg.9.
- Glycyl-L-aspartate + H2O ⇌ L-aspartate(1-) + Glycine in the cytosol. Hydrolysis of Glycyl-L-aspartate, encoded by g.2647.peg.596 or g.2647.peg.208 or g.2647.peg.9.
- Glycyl-L-glutamine + H2O ⇌ L-glutamine + Glycine in the cytosol. Hydrolysis of Glycyl-L-glutamine, encoded by g.2647.peg.596 or g.2647.peg.208 or g.2647.peg.9.
- Glycyl-L-glutamate + H2O ⇌ L-glutamate(1-) + Glycine in the cytosol. Hydrolysis of Glycyl-L-glutamate, encoded by g.2647.peg.596 or g.2647.peg.208 or g.2647.peg.9.
- Glycylleucine + H2O ⇌ Glycine + L-leucine in the cytosol. Hydrolysis of Glycylleucine (EC 3.4.11.2), encoded by g.2647.peg.596 or g.2647.peg.208 or g.2647.peg.9.
- Glycylphenylalanine + H2O ⇌ Glycine + L-phenylalanine in the cytosol. Hydrolysis of Glycylphenylalanine (EC 3.4.11.2, 3.4.13), encoded by g.2647.peg.596 or g.2647.peg.208 or g.2647.peg.9.
- Glycylproline + H2O ⇌ Glycine + L-proline in the cytosol. Hydrolysis of Prolylglycine (EC 3.4.13.18), encoded by g.2647.peg.596 or g.2647.peg.208 or g.2647.peg.9.
- Glycyl-L-tyrosine + H2O ⇌ Glycine + L-tyrosine in the cytosol. Hydrolysis of Glycyl-L-tyrosine, encoded by g.2647.peg.596 or g.2647.peg.208 or g.2647.peg.9.
- Gly-Cys + H2O → L-cysteine + Glycine in the cytosol. Gly-Cys aminopeptidase, encoded by g.2647.peg.596 or g.2647.peg.208 or g.2647.peg.9.